Gut microbiome atlas model msp_0546: Tyrosine metabolism
Organism: [Clostridium] sp. CAG:245 & CIM:MAG 941 (metagenomic species pangenome msp_0546)
8 reactions.
The model file names no subsystems; reactions are grouped by the subsystem or pathway that their identifiers have in BiGG, VMH, KEGG or MetaCyc, so a group may be only a fragment of its pathway.

reaction | equation | compartment | EC | gene rule | PMID
rxn01838: S-Adenosyl-L-methionine:catechol O-methyltransferase | S-Adenosyl-L-methionine + Arterenol → S-Adenosyl-homocysteine + H+ + L-Normetanephrine | cytosol | 2.1.1.6 | - | -
rxn02367: S-Adenosyl-L-methionine:catechol O-methyltransferase | S-Adenosyl-L-methionine + Homoprotocatechuate ⇌ S-Adenosyl-homocysteine + H+ + Homovanillate | cytosol | 2.1.1.6 | - | -
rxn03339: S-Adenosyl-L-methionine:catechol O-methyltransferase | S-Adenosyl-L-methionine + Dihydroxymandelic acid ⇌ S-Adenosyl-homocysteine + H+ + Vanillylmandelic acid | cytosol | 2.1.1.6 | - | -
rxn01946: 4-Hydroxyphenylacetate:CoA ligase (AMP-forming) | ATP + CoA + H+ + 4-Hydroxyphenylacetate → PPi + AMP + 4-Hydroxyphenylacetyl-CoA | cytosol | 6.2.1.30, 6.2.1.- | - | -
rxn02088: S-Adenosyl-L-methionine:catechol O-methyltransferase | S-Adenosyl-L-methionine + L-Adrenaline → S-Adenosyl-homocysteine + H+ + L-Metanephrine | cytosol | 2.1.1.6 | - | -
rxn02994: S-Adenosyl-L-methionine:catechol O-methyltransferase | S-Adenosyl-L-methionine + Dopamine → S-Adenosyl-homocysteine + H+ + 3-Methoxytyramine | cytosol | 2.1.1.6 | - | -
rxn03333: 3,4-Dihydroxyphenylethyleneglycol:NAD+ oxidoreductase | NADH + H+ + 3,4-Dihydroxymandelaldehyde → NAD + 3,4-Dihydroxyphenylethyleneglycol | cytosol | 1.1.1.1 | - | -
rxn03334: S-Adenosyl-L-methionine:catechol O-methyltransferase | S-Adenosyl-L-methionine + 3,4-Dihydroxyphenylethyleneglycol → S-Adenosyl-homocysteine + H+ + 3-Methoxy-4-hydroxyphenylethyleneglycol | cytosol | 2.1.1.6 | - | -